One subsystem of AGORA2 Enterococcus faecium LCT EF20, a genome-scale metabolic model of Enterococcus faecium LCT EF20, version 2.01: 13 reactions and 18 genes.

reaction | equation | compartment | EC | gene rule | PMID
ATP:2-deoxy-5-hydroxymethylcytidine-5-diphosphate phosphotransferase | 2-Deoxy-5-hydroxymethylcytidine-5-diphosphate + ATP <=> 2-Deoxy-5-hydroxymethylcytidine-5-triphosphate + ADP | cytosol | - | WP_002293327.1 | -
dCMP deaminase irreversible | dCMP + H2O + H+ => dUMP + Ammonium | cytosol | - | D448_RS0112585 | -
dCTP aminohydrolase (dUMP-forming) | dCTP + 2 H2O => dUMP + Ammonium + Diphosphate | cytosol | - | D448_RS0100200 or D448_RS0109090 or WP_002329067.1 or WP_016853160.1 | -
Deoxycytidine Deaminase | Deoxycytidine + H2O + H+ => Deoxyuridine + Ammonium | cytosol | 3.5.4.5 | (WP_016853160.1 or WP_002329067.1 or D448_RS0109090 or D448_RS0100200) or D448_RS0103905 | -
NAD dependent dihydoorotic acid dehydrogenase | (S)-dihydroorotate + NAD+ => H+ + NADH + Orotate | cytosol | - | 1245477.3.1193_10.peg or 1245477.3.1194_11.peg | -
Dihydropyrimidinase (5, 6-Dihydrouracil) | 5,6-dihydrouracil + H2O => N-carbamoyl-beta-alaninate + H+ | cytosol | 3.5.2.2 | D448_RS0104280 | -
DUTP Diphosphatase | dUTP + H2O => dUMP + H+ + Diphosphate | cytosol | 3.6.1.-, 3.6.1.23, 3.6.1.9 | D448_RS0109705 or (D448_RS0112625 or WP_002309434.1) | -
5, 6-Dihydrouracil:NAD+ Oxidoreductase | 5,6-dihydrouracil + NAD+ => H+ + NADH + uracil | cytosol | 1.3.1.1 | D448_RS0107305 or WP_016853379.1 or WP_002335745.1 | -
Pyrimidine-Nucleoside Phosphorylase (Uracil) | phosphate + Uridine <=> alpha-D-Ribose 1-phosphate + uracil | cytosol | 2.4.2.2, 2.4.2.3 | WP_002291105.1 or D448_RS0109100 | -
pyrimidine nucleoside phosphorylase cytosine | cytosine + alpha-D-Ribose 1-phosphate <=> Cytidine + phosphate | cytosol | 2.4.2.2 | D448_RS0109100 or WP_002291105.1 | -
Cytidine Deaminase | Cytidine + H2O + H+ => Ammonium + Uridine | cytosol | 3.5.4.5 | (D448_RS0100200 or WP_016853160.1 or WP_002329067.1 or D448_RS0109090) or D448_RS0103905 | -
5, 6-Dihydrothymine:NAD+ Oxidoreductase | H+ + NADH + Thymine => 5,6-dihydrothymine + NAD+ | cytosol | 1.3.1.1 | WP_016853379.1 or D448_RS0107305 or WP_002335745.1 | -
Dihydropyrimidinase (Dihydrothymine) | 5,6-dihydrothymine + H2O => 3-Ureidoisobutyrate + H+ | cytosol | 3.5.2.2 | D448_RS0104280 | -

Subsystem: Pyrimidine catabolism